Glutathione metabolism in Staphylococcus haemolyticus
Subsystem of 1283.78 (emmamglass/ProbioticsAndWomensHealth), a genome-scale metabolic model of Staphylococcus haemolyticus. It holds 8 reactions and 7 genes.
The model file names no subsystems; reactions are grouped by the subsystem or pathway that their identifiers have in BiGG, VMH, KEGG or MetaCyc, so a group may be only a fragment of its pathway.
The model names genes by KEGG entries, such as sha:SH1231. These are probably homologs, not this organism's own genes.

1. Isocitrate Dehydrogenase (Nadp+), EC 1.1.1.42
   NADP + Isocitrate -> NADPH + CO2 + 2-Oxoglutarate  (cytosol)
   Genes: sha:SH1231

2. (5-Glutamyl)-peptide:amino-acid 5-glutamyltransferase, EC 2.3.2.2
   R-S-Glutathione + H2O <-> R-S-Cysteinylglycine + L-Glutamate  (cytosol)
   Genes: sha:SH0535

3. Glutathione Gamma-Glutamylaminopeptidase, EC 2.3.2.2, 3.4.19.13
   H2O + GSH <-> L-Glutamate + Cys-Gly  (cytosol)
   Genes: sha:SH0535

4. L-cysteinylglycine dipeptidase, EC 3.4.11.1, 3.4.11.2, 3.4.11.23
   Cys-Gly + H2O <-> Glycine + L-Cysteine  (cytosol)
   Genes: meg:DKB62_06195 or shh:ShL2_01870

5. Cytosol Aminopeptidase, EC 3.4.11.1, 3.4.11.2, 3.4.11.23
   R-S-Cysteinylglycine + H2O <-> R-S-Alanine + Glycine  (cytosol)
   Genes: meg:DKB62_06195 or shh:ShL2_01870

6. Glutathione:L-Amino-Acid 5-Glutamyltransferase, EC 2.3.2.2
   L-Amino acid + GSH <-> (5-L-Glutamyl)-L-amino acid + Cys-Gly  (cytosol)
   Genes: sha:SH0535

7. GLUTATHIONE PEROXIDASE 6, EC 1.11.1.9
   H2O2 + 2 GSH -> 2 H2O + Oxidized glutathione  (cytosol)
   Genes: shh:ShL2_01538

8. Glutathione Reductase (Nadph), EC 1.6.4.2, 1.8.1.7
   NADPH + H+ + Oxidized glutathione <-> NADP + 2 GSH  (cytosol)
   Genes: sha:SH0217 or llm:llmg_2331